Metabolic pathways - Serratia entomophila (part 6 of 9)
KEGG pathway senp01100
Organism: Serratia entomophila (Prokaryotes > Bacteria > Enterobacteria > Serratia)
Projected from a reference pathway through KEGG orthologs, so not all of it need apply to this organism.
Only part of this genome's gene assignments is listed here.

## Further reactions
  3-Hydroxypropionyl-CoA <=> Propenoyl-CoA. 3-Hydroxypropionyl-CoA <=> Propenoyl-CoA + H2O (R03045, EC 4.2.1.17). Catalysed by enoyl-CoA hydratase: KHA73_15170; 3-hydroxyacyl-CoA dehydrogenase / enoyl-CoA hydratase / 3-hydroxybutyryl-CoA epimerase: fadJ; 3-hydroxyacyl-CoA dehydrogenase / enoyl-CoA hydratase / 3-hydroxybutyryl-CoA epimerase / enoyl-CoA isomerase: fadB.
  (3S)-Citramalyl-CoA <=> Acetyl-CoA + Pyruvate (R00237, EC 4.1.3.25). Catalysed by (S)-citramalyl-CoA lyase: ripC (KHA73_09770).
  Acetaldehyde <=> Acetyl-CoA. Acetaldehyde + CoA + NAD+ <=> Acetyl-CoA + NADH + H+ (R00228, EC 1.2.1.10). Catalysed by acetaldehyde dehydrogenase / alcohol dehydrogenase: adhE (KHA73_13335).
  3-Oxo-OPC8-CoA <=> OPC6-CoA. OPC6-CoA + Acetyl-CoA <=> CoA + 3-Oxo-OPC8-CoA (R07891, EC 2.3.1.16). Catalysed by acetyl-CoA acyltransferase: fadI, fadA.
  3-Oxo-OPC6-CoA <=> OPC4-CoA. OPC4-CoA + Acetyl-CoA <=> CoA + 3-Oxo-OPC6-CoA (R07895, EC 2.3.1.16). Catalysed by acetyl-CoA acyltransferase: fadI, fadA.
  3-Oxo-OPC4-CoA <=> (+)-7-Isojasmonic acid CoA. (+)-7-Isojasmonic acid CoA + Acetyl-CoA <=> CoA + 3-Oxo-OPC4-CoA (R07899, EC 2.3.1.16). Catalysed by acetyl-CoA acyltransferase: fadI, fadA.
  2-Oxoglutarate <=> L-Glutamate. L-Glutamate + NADP+ + H2O <=> 2-Oxoglutarate + Ammonia + NADPH + H+ (R00248, EC 1.4.1.13, 1.4.1.3, 1.4.1.4). Catalysed by glutamate dehydrogenase (NAD(P)+): KHA73_12280; glutamate dehydrogenase (NADP+): gdhA (KHA73_00285); glutamate synthase (NADPH) large chain: gltB (KHA73_21000); glutamate synthase (NADPH) small chain: KHA73_21005.
  D-Erythrose 4-phosphate + Glycerone phosphate <=> Sedoheptulose 1,7-bisphosphate. Sedoheptulose 1,7-bisphosphate <=> Glycerone phosphate + D-Erythrose 4-phosphate (R01829, EC 4.1.2.13). Catalysed by fructose-bisphosphate aldolase, class II: fbaA; fructose-bisphosphate aldolase, class I: fbaB.
  trans-Anhydromevalonate 5-phosphate <=> Isopentenyl phosphate. trans-Anhydromevalonate 5-phosphate <=> Isopentenyl phosphate + CO2 (R12895, EC 4.1.1.126). Catalysed by flavin prenyltransferase: KHA73_16795.
  5-Oxopentanoate <=> Glutarate. 5-Oxopentanoate + NAD+ + H2O <=> Glutarate + NADH + H+ (R02401, EC 1.2.1.20). Catalysed by succinate-semialdehyde dehydrogenase / glutarate-semialdehyde dehydrogenase: KHA73_12575, gabD, KHA73_20810.
  L-Lysine <=> D-Lysine (R00460, EC 5.1.1.10). Catalysed by amino-acid racemase: KHA73_17235.
  Delta1-Piperideine-2-carboxylate <=> L-Pipecolate. L-Pipecolate + NADP+ <=> Delta1-Piperideine-2-carboxylate + NADPH + H+ (R02203, EC 1.5.1.21). Catalysed by delta1-piperideine-2-carboxylate reductase: KHA73_09180.
  2-Oxoadipate <=> (R)-2-Hydroxyglutarate. 2-Oxoadipate + Oxygen <=> (R)-2-Hydroxyglutarate + CO2 (R13011, EC 1.13.11.93). Catalysed by 2-oxoadipate dioxygenase/decarboxylase: KHA73_08730.
  (R)-2-Hydroxyglutarate <=> 2-Oxoglutarate (R13036, EC 1.1.-.-). Catalysed by (R)-2-hydroxyglutarate dehydrogenase: KHA73_11055.
  Hydroxypyruvate <=> D-Glycerate. D-Glycerate + NAD+ <=> Hydroxypyruvate + NADH + H+ (R01388, EC 1.1.1.81). Catalysed by glyoxylate/hydroxypyruvate/2-ketogluconate reductase: ghrB (KHA73_22965); glyoxylate/hydroxypyruvate reductase: ghrA (KHA73_09725).
  Hydroxypyruvate <=> D-Glycerate. D-Glycerate + NADP+ <=> Hydroxypyruvate + NADPH + H+ (R01392, EC 1.1.1.79, 1.1.1.81). Catalysed by glyoxylate/hydroxypyruvate/2-ketogluconate reductase: ghrB; glyoxylate/hydroxypyruvate reductase: ghrA.
  Uridine <=> alpha-D-Ribose 1-phosphate. Uridine + Orthophosphate <=> Uracil + alpha-D-Ribose 1-phosphate (R01876, EC 2.4.2.2, 2.4.2.3). Catalysed by uridine phosphorylase: udp (KHA73_22135); purine/pyrimidine-nucleoside phosphorylase: ppnP.
  D-Xylulose <=> D-Xylulose 5-phosphate. ATP + D-Xylulose <=> ADP + D-Xylulose 5-phosphate (R01639, EC 2.7.1.17). Catalysed by xylulokinase: xylB (KHA73_12725), xylB (KHA73_22775).
  Cob(II)yrinate a,c diamide <=> Adenosyl cobyrinate a,c diamide. 2 ATP + 2 Cob(II)yrinate a,c diamide + [Reduced NADPH---hemoprotein reductase] <=> 2 Triphosphate + 2 Adenosyl cobyrinate a,c diamide + [Oxidized NADPH---hemoprotein reductase] (R12184, EC 2.5.1.17). Catalysed by cob(I)alamin adenosyltransferase: cobO (KHA73_13155).
  3,4-Dihydroxy-L-phenylalanine <=> 4,5-seco-Dopa. 3,4-Dihydroxy-L-phenylalanine + Oxygen <=> 4,5-seco-Dopa (R08836, EC 1.13.11.-). Catalysed by 4,5-DOPA dioxygenase extradiol: ygiD (KHA73_20680).
  Coproporphyrin III <=> Fe-coproporphyrin III. Fe-coproporphyrin III + 2 H+ <=> Coproporphyrin III + Fe2+ (R11329, EC 4.99.1.9). Catalysed by protoporphyrin/coproporphyrin ferrochelatase: hemH.
  L-Tryptophan <=> L-Formylkynurenine. L-Tryptophan + Oxygen <=> L-Formylkynurenine (R00678, EC 1.13.11.11). Catalysed by tryptophan 2,3-dioxygenase: kynA (KHA73_14870).
  L-Formylkynurenine <=> L-Kynurenine. L-Formylkynurenine + H2O <=> Formate + L-Kynurenine (R01959, EC 3.5.1.9). Catalysed by arylformamidase: KHA73_12025.
  L-Leucine <=> 4-Methyl-2-oxopentanoate. L-Leucine + 2-Oxoglutarate <=> 4-Methyl-2-oxopentanoate + L-Glutamate (R01090, EC 2.6.1.42). Catalysed by branched-chain amino acid aminotransferase: KHA73_00075.
  Oxaloacetate <=> L-Aspartate. L-Aspartate + 2-Oxoglutarate <=> Oxaloacetate + L-Glutamate (R00355, EC 2.6.1.1). Catalysed by aspartate aminotransferase: KHA73_08805.
  Pyruvate <=> L-Alanine. L-Alanine + 2-Oxoglutarate <=> Pyruvate + L-Glutamate (R00258, EC 2.6.1.2). Catalysed by alanine-synthesizing transaminase: KHA73_16660.
  Glycine <=> 5-Aminolevulinate. Succinyl-CoA + Glycine <=> 5-Aminolevulinate + CoA + CO2 (R00830, EC 2.3.1.37). Catalysed by 5-aminolevulinate synthase: hemA (KHA73_09155).
  N-Acetyl-L-citrulline <=> L-Citrulline. N-Acetyl-L-citrulline + H2O <=> Acetate + L-Citrulline (R09107, EC 3.5.1.16). Catalysed by acetylornithine deacetylase: argE.
  Indoleglycerol phosphate <=> Indole. Indoleglycerol phosphate <=> Indole + D-Glyceraldehyde 3-phosphate (R02340, EC 4.2.1.20). Catalysed by tryptophan synthase alpha chain: trpA; tryptophan synthase beta chain: trpB.
  Acetate <=> Acetyl-CoA. ATP + Acetate + CoA <=> AMP + Diphosphate + Acetyl-CoA (R00235, EC 6.2.1.1). Catalysed by acetyl-CoA synthetase: acs (KHA73_01235).
  5,10-Methylenetetrahydrofolate <=> 5-Methyltetrahydrofolate. 5-Methyltetrahydrofolate + NAD+ <=> 5,10-Methylenetetrahydrofolate + NADH + H+ (R07168, EC 1.5.1.54). Catalysed by methylenetetrahydrofolate reductase (NADH): metF (KHA73_23780).
  L-4-Hydroxyphenylglycine + L-Arginine + L-Serine <=> Nocardicin G. 5 ATP + 3 L-4-Hydroxyphenylglycine + L-Arginine + L-Serine + H2O <=> 5 AMP + 5 Diphosphate + Nocardicin G + L-4-Hydroxyphenylglycyl-L-arginine (R10880). Catalysed by MbtH protein: KHA73_01285.
  L-Lysine <=> Cadaverine. L-Lysine <=> Cadaverine + CO2 (R00462, EC 4.1.1.18). Catalysed by lysine decarboxylase: KHA73_18925.
  5-Aminopentanal <=> 5-Aminopentanoate. 5-Aminopentanal + NAD+ + H2O <=> 5-Aminopentanoate + NADH + H+ (R12215, EC 1.2.1.19). Catalysed by aminobutyraldehyde dehydrogenase: patD (KHA73_18260), KHA73_18285.
  Thiamin monophosphate <=> Thiamine. Thiamin monophosphate + H2O <=> Thiamine + Orthophosphate (R02135, EC 3.1.3.1, 3.1.3.100). Catalysed by alkaline phosphatase: phoA, KHA73_20685; ribosome biogenesis GTPase / thiamine phosphate phosphatase: rsgA (KHA73_01530).
  3-Ureidopropionate <=> beta-Alanine. 3-Ureidopropionate + H2O <=> beta-Alanine + CO2 + Ammonia (R00905, EC 3.5.1.6). Catalysed by beta-ureidopropionase / N-carbamoyl-L-amino-acid hydrolase: KHA73_12640.
  (R)-3-Ureidoisobutyrate <=> (R)-3-Amino-2-methylpropanoate. (R)-3-Ureidoisobutyrate + H2O <=> (R)-3-Amino-2-methylpropanoate + CO2 + Ammonia (R04666, EC 3.5.1.6). Catalysed by beta-ureidopropionase / N-carbamoyl-L-amino-acid hydrolase: KHA73_12640.
  L-Threonine <=> 2-Oxobutanoate. L-Threonine <=> 2-Oxobutanoate + Ammonia (R00996, EC 4.3.1.19). Catalysed by threonine dehydratase: ilvA (KHA73_00085), KHA73_23010.
  (Gal)1 (GlcNAc)2 (S)1 <=> (Gal)1 (GlcNAc)1 (S)1. G13074 + H2O <=> G01391 + N-Acetyl-D-glucosamine (R07809, EC 3.2.1.52). Catalysed by hexosaminidase: KHA73_02115, KHA73_06375.
  (Gal)1 (GlcNAc)2 (S)2 <=> (Gal)1 (GlcNAc)1 (S)1. G13073 + H2O <=> G01391 + N-Acetyl-D-glucosamine 6-sulfate (R07810, EC 3.2.1.52). Catalysed by hexosaminidase: KHA73_02115, KHA73_06375.
  7,8-Dihydroneopterin 3'-triphosphate <=> 6-Pyruvoyltetrahydropterin. 7,8-Dihydroneopterin 3'-triphosphate <=> 6-Pyruvoyltetrahydropterin + Triphosphate (R04286, EC 4.2.3.12). Catalysed by 6-pyruvoyltetrahydropterin/6-carboxytetrahydropterin synthase: queD.
  Ammonia <=> L-Glutamine. ATP + L-Glutamate + Ammonia <=> ADP + Orthophosphate + L-Glutamine (R00253, EC 6.3.1.2). Catalysed by glutamine synthetase: glnA (KHA73_23365).
  (2R)-3-Sulfolactate <=> 3-Sulfopyruvate. (2R)-3-Sulfolactate + NAD+ <=> 3-Sulfopyruvate + NADH + H+ (R07136, EC 1.1.1.37). Catalysed by malate dehydrogenase: mdh.
  L-Aspartate 4-semialdehyde <=> L-2,4-Diaminobutanoate. L-Glutamate + L-Aspartate 4-semialdehyde <=> 2-Oxoglutarate + L-2,4-Diaminobutanoate (R06977, EC 2.6.1.76). Catalysed by diaminobutyrate-2-oxoglutarate transaminase: KHA73_12185.
  3-Oxopropanoate <=> Acetyl-CoA. 3-Oxopropanoate + CoA + NAD+ <=> Acetyl-CoA + CO2 + NADH + H+ (R00705, EC 1.2.1.18, 1.2.1.27). Catalysed by malonate-semialdehyde dehydrogenase (acetylating) / methylmalonate-semialdehyde dehydrogenase: KHA73_00430, KHA73_02550.
  3-Oxopropanoate <=> Acetyl-CoA. 3-Oxopropanoate + CoA + NADP+ <=> Acetyl-CoA + CO2 + NADPH + H+ (R00706, EC 1.2.1.18). Catalysed by malonate-semialdehyde dehydrogenase (acetylating) / methylmalonate-semialdehyde dehydrogenase: KHA73_00430, KHA73_02550.
  O-Phospho-L-homoserine <=> L-Threonine. O-Phospho-L-homoserine + H2O <=> L-Threonine + Orthophosphate (R01466, EC 4.2.3.1). Catalysed by threonine synthase: thrC (KHA73_02980).
  Reduced FMN <=> FMN. Reduced FMN + NAD+ <=> FMN + NADH + H+ (R05705, EC 1.5.1.41). Catalysed by NAD(P)H-flavin reductase: fre (KHA73_22060).
  2-Hydroxy-5-carboxymethylmuconate semialdehyde <=> 5-Carboxymethyl-2-hydroxymuconate. 2-Hydroxy-5-carboxymethylmuconate semialdehyde + NAD+ + H2O <=> 5-Carboxymethyl-2-hydroxymuconate + NADH + H+ (R04418, EC 1.2.1.60). Catalysed by 5-carboxymethyl-2-hydroxymuconic-semialdehyde dehydrogenase: hpaE (KHA73_02650).
  Ascorbate <=> L-Ascorbate 6-phosphate. Protein N(pi)-phospho-L-histidine + Ascorbate <=> Protein histidine + L-Ascorbate 6-phosphate (R07671, EC 2.7.1.194). Catalysed by ascorbate PTS system EIIA or EIIAB component: KHA73_16730; ascorbate PTS system EIIB component: KHA73_16725; ascorbate PTS system EIIC component: KHA73_16720.
  1-Dephospho-KDO2-lipid A <=> 1-PEtN-KDO2-lipid A. Phosphatidylethanolamine + 1-Dephospho-KDO2-lipid A <=> Diacylglycerol + 1-PEtN-KDO2-lipid A (R12202, EC 2.7.8.43). Catalysed by lipid A ethanolaminephosphotransferase: eptA (KHA73_11220).
  L-Serine <=> Pyruvate. L-Serine <=> Pyruvate + Ammonia (R00220, EC 4.3.1.17, 4.3.1.19). Catalysed by L-serine dehydratase: KHA73_08355, sdaA (KHA73_13915); threonine dehydratase: ilvA, KHA73_23010.
  8-Amino-7-(carboxyamino)nonanoate <=> Dethiobiotin. 8-Amino-7-(carboxyamino)nonanoate + ATP <=> Dethiobiotin + ADP + Orthophosphate (R12934, EC 6.3.3.3). Catalysed by dethiobiotin synthetase: bioD.
  Decaprenol phosphate + UDP-N-acetyl-D-glucosamine <=> GlcNAc-pyrophosphoryldecaprenol. UDP-N-acetyl-D-glucosamine + Decaprenol phosphate <=> UMP + GlcNAc-pyrophosphoryldecaprenol (R12075, EC 2.7.8.35). Catalysed by UDP-GlcNAc:undecaprenyl-phosphate/decaprenyl-phosphate GlcNAc-1-phosphate transferase: wecA (KHA73_22525).
  1D-myo-Inositol 3-phosphate <=> myo-Inositol. 1D-myo-Inositol 3-phosphate + H2O <=> myo-Inositol + Orthophosphate (R01187, EC 3.1.3.25). Catalysed by myo-inositol-1(or 4)-monophosphatase: suhB (KHA73_18215).
  (S)-Malate <=> Pyruvate + CO2. (S)-Malate + NADP+ <=> Pyruvate + CO2 + NADPH + H+ (R00216, EC 1.1.1.40). Catalysed by malate dehydrogenase (oxaloacetate-decarboxylating)(NADP+): maeB (KHA73_17525).
  sn-Glycerol 3-phosphate <=> 1-Acyl-sn-glycerol 3-phosphate. sn-Glycerol 3-phosphate + Acyl-CoA <=> 1-Acyl-sn-glycerol 3-phosphate + CoA (R00851, EC 2.3.1.15). Catalysed by glycerol-3-phosphate O-acyltransferase: plsB (KHA73_21590).
  (S)-1-Pyrroline-5-carboxylate <=> L-Proline. L-Proline + NAD+ <=> (S)-1-Pyrroline-5-carboxylate + NADH + H+ (R01248, EC 1.5.1.2). Catalysed by pyrroline-5-carboxylate reductase: proC.
  1,6-Anhydro-N-acetyl-beta-muramate <=> N-Acetylmuramic acid 6-phosphate. ATP + 1,6-Anhydro-N-acetyl-beta-muramate + H2O <=> ADP + N-Acetylmuramic acid 6-phosphate (R12755, EC 2.7.1.170). Catalysed by anhydro-N-acetylmuramic acid kinase: anmK (KHA73_11280).
  Prephenate <=> L-Arogenate. Oxaloacetate + L-Arogenate <=> L-Aspartate + Prephenate (R01731, EC 2.6.1.57). Catalysed by aromatic-amino-acid transaminase: KHA73_21510.
  alpha-D-Glucose 6-phosphate <=> D-Glucose 1-phosphate. D-Glucose 1-phosphate <=> alpha-D-Glucose 6-phosphate (R00959, EC 5.4.2.2). Catalysed by phosphoglucomutase: pgm.
  L-Ornithine <=> D-Ornithine (R00672, EC 5.1.1.10). Catalysed by amino-acid racemase: KHA73_17235.
  L-Arogenate <=> L-Phenylalanine. L-Arogenate <=> L-Phenylalanine + H2O + CO2 (R00691, EC 4.2.1.51). Catalysed by chorismate mutase / prephenate dehydratase: pheA.
  N-Acetyl-D-glucosamine <=> N-Acetyl-D-glucosamine 6-phosphate. ATP + N-Acetyl-D-glucosamine <=> ADP + N-Acetyl-D-glucosamine 6-phosphate (R01201, EC 2.7.1.59). Catalysed by N-acetylglucosamine kinase: nagK (KHA73_10210).
  UDP-glucuronate <=> UDP-D-galacturonate (R01385, EC 5.1.3.6). Catalysed by UDP-glucuronate 4-epimerase: KHA73_13355.
  Ubiquinone + NADH + H+ => Ubiquinol + NAD+. Ubiquinone + NADH + H+ + 4 H+ <=> Ubiquinol + NAD+ + 4 H+ (R11945, EC 7.1.1.2). Catalysed by NADH-quinone oxidoreductase subunit E: nuoE (KHA73_16635); NADH-quinone oxidoreductase subunit F: nuoF (KHA73_16630); NADH-quinone oxidoreductase subunit G: nuoG (KHA73_16625); NADH-quinone oxidoreductase subunit H: nuoH (KHA73_16620); NADH-quinone oxidoreductase subunit I: nuoI (KHA73_16615); NADH-quinone oxidoreductase subunit J: nuoJ (KHA73_16610); NADH-quinone oxidoreductase subunit K: nuoK (KHA73_16605); NADH-quinone oxidoreductase subunit L: nuoL (KHA73_16600); NADH-quinone oxidoreductase subunit M: nuoM (KHA73_16595); NADH-quinone oxidoreductase subunit N: nuoN (KHA73_16590); NADH-quinone oxidoreductase subunit C/D: nuoC (KHA73_16640).
  D-Ribose 5-phosphate <=> 5-Phospho-alpha-D-ribose 1-diphosphate. ATP + D-Ribose 5-phosphate <=> AMP + 5-Phospho-alpha-D-ribose 1-diphosphate (R01049, EC 2.7.6.1). Catalysed by ribose-phosphate pyrophosphokinase: prs (KHA73_10120).
  2-Oxoadipate <=> Glutaryl-CoA. 2-Oxoadipate + CoA + NAD+ <=> Glutaryl-CoA + CO2 + NADH + H+ (R01933, EC 1.2.1.-). Catalysed by dihydrolipoyl dehydrogenase: lpdA, KHA73_23815; 2-oxoglutarate dehydrogenase E2 component (dihydrolipoamide succinyltransferase): odhB.
  Malonyl-[acyl-carrier protein] + Hexadecanoyl-[acp] <=> 3-Oxostearoyl-[acp]. Hexadecanoyl-[acp] + Malonyl-[acyl-carrier protein] <=> 3-Oxostearoyl-[acp] + Acyl-carrier protein + CO2 (R07762, EC 2.3.1.41). Catalysed by 3-oxoacyl-[acyl-carrier-protein] synthase I: fabB.
  (3R)-3-Hydroxyoctadecanoyl-[acyl-carrier protein] <=> (2E)-Octadecenoyl-[acp]. (3R)-3-Hydroxyoctadecanoyl-[acyl-carrier protein] <=> (2E)-Octadecenoyl-[acp] + H2O (R07764, EC 2.3.1.-, 4.2.1.-). Catalysed by 3-hydroxyacyl-[acyl-carrier-protein] dehydratase: fabZ.
  Octanoic acid <=> [Lipoyl-carrier protein E2]-N6-octanoyl-L-lysine. ATP + Octanoic acid + Lipoyl-carrier protein E2 <=> [Lipoyl-carrier protein E2]-N6-octanoyl-L-lysine + AMP + Diphosphate (R12429, EC 6.3.1.20). Catalysed by lipoate---protein ligase: KHA73_10980.
  Retinol <=> Retinal. Retinol + NAD+ <=> Retinal + NADH + H+ (R02124, EC 1.1.1.1). Catalysed by S-(hydroxymethyl)glutathione dehydrogenase / alcohol dehydrogenase: KHA73_07945, KHA73_12675; alcohol dehydrogenase, propanol-preferring: adhP (KHA73_12100).
  CoA <=> Acyl-carrier protein. CoA + Apo-[acyl-carrier protein] <=> Adenosine 3',5'-bisphosphate + Acyl-carrier protein (R01625, EC 2.7.8.7). Catalysed by holo-[acyl-carrier protein] synthase: acpS (KHA73_18370).
  Pantetheine 4'-phosphate <=> Dephospho-CoA. Dephospho-CoA + H2O <=> Pantetheine 4'-phosphate + AMP (R03036, EC 3.6.1.9). Catalysed by nucleoside triphosphate diphosphatase: mazG (KHA73_03510).
  (S)-3-Hydroxybutanoyl-CoA <=> (R)-3-Hydroxybutanoyl-CoA (R03276, EC 5.1.2.3). Catalysed by 3-hydroxyacyl-CoA dehydrogenase / enoyl-CoA hydratase / 3-hydroxybutyryl-CoA epimerase: fadJ; 3-hydroxyacyl-CoA dehydrogenase / enoyl-CoA hydratase / 3-hydroxybutyryl-CoA epimerase / enoyl-CoA isomerase: fadB.
  3-Oxopropanoate <=> beta-Alanine. L-Alanine + 3-Oxopropanoate <=> Pyruvate + beta-Alanine (R00907, EC 2.6.1.18). Catalysed by beta-alanine--pyruvate transaminase: KHA73_02555.
  3-Oxopropanoate <=> beta-Alanine. beta-Alanine + 2-Oxoglutarate <=> 3-Oxopropanoate + L-Glutamate (R00908, EC 2.6.1.19). Catalysed by 4-aminobutyrate aminotransferase: KHA73_20815.
  Propanoyl-CoA <=> Propanoyl phosphate. Propanoyl-CoA + Orthophosphate <=> Propanoyl phosphate + CoA (R00921, EC 2.3.1.8). Catalysed by phosphate acetyltransferase: pta.
  Propanoyl-CoA <=> 2-Methylacetoacetyl-CoA. Propanoyl-CoA + Acetyl-CoA <=> CoA + 2-Methylacetoacetyl-CoA (R00927, EC 2.3.1.16). Catalysed by acetyl-CoA acyltransferase: fadI, fadA.
  Fumarate <=> L-Aspartate. L-Aspartate <=> Fumarate + Ammonia (R00490, EC 4.3.1.1). Catalysed by aspartate ammonia-lyase: aspA (KHA73_01440).
  L-Glutamate <=> L-Glutamine. L-Glutamine + H2O <=> L-Glutamate + Ammonia (R00256, EC 3.5.1.2, 6.3.5.5). Catalysed by glutaminase: glsB (KHA73_20265); carbamoyl-phosphate synthase large subunit: carB; carbamoyl-phosphate synthase small subunit: carA.
  2-Oxoglutaramate <=> 2-Oxoglutarate. 2-Oxoglutaramate + H2O <=> 2-Oxoglutarate + Ammonia (R00269, EC 3.5.1.3). Catalysed by omega-amidase: KHA73_04200.
  L-Glutamate <=> D-Glutamate (R00260, EC 5.1.1.3). Catalysed by glutamate racemase: murI (KHA73_23855).
  2-Oxoglutarate <=> L-Glutamate. 2 L-Glutamate + NADP+ <=> L-Glutamine + 2-Oxoglutarate + NADPH + H+ (R00114, EC 1.4.1.13). Catalysed by glutamate synthase (NADPH) large chain: gltB; glutamate synthase (NADPH) small chain: KHA73_21005.
  L-Glutamate <=> (S)-1-Pyrroline-5-carboxylate. (S)-1-Pyrroline-5-carboxylate + NAD+ + 2 H2O <=> L-Glutamate + NADH + H+ (R00707, EC 1.2.1.88). Catalysed by RHH-type transcriptional regulator, proline utilization regulon repressor / proline dehydrogenase / delta 1-pyrroline-5-carboxylate dehydrogenase: putA.
  2-Oxoglutarate <=> L-Glutamate. L-Glutamate + NAD+ + H2O <=> 2-Oxoglutarate + Ammonia + NADH + H+ (R00243, EC 1.4.1.3). Catalysed by glutamate dehydrogenase (NAD(P)+): KHA73_12280.
  Glyoxylate <=> Glycolate. Glycolate + NADP+ <=> Glyoxylate + NADPH + H+ (R00465, EC 1.1.1.79). Catalysed by glyoxylate/hydroxypyruvate/2-ketogluconate reductase: ghrB; glyoxylate/hydroxypyruvate reductase: ghrA.
  (4R)-4-Hydroxy-2-oxoglutarate <=> L-erythro-4-Hydroxyglutamate. L-erythro-4-Hydroxyglutamate + 2-Oxoglutarate <=> (4R)-4-Hydroxy-2-oxoglutarate + L-Glutamate (R05052, EC 2.6.1.1). Catalysed by aspartate aminotransferase: KHA73_08805.
  L-erythro-4-Hydroxyglutamate <=> L-1-Pyrroline-3-hydroxy-5-carboxylate. L-1-Pyrroline-3-hydroxy-5-carboxylate + NAD+ + 2 H2O <=> L-erythro-4-Hydroxyglutamate + NADH + H+ (R04444, EC 1.2.1.88). Catalysed by RHH-type transcriptional regulator, proline utilization regulon repressor / proline dehydrogenase / delta 1-pyrroline-5-carboxylate dehydrogenase: putA.
  L-erythro-4-Hydroxyglutamate <=> L-1-Pyrroline-3-hydroxy-5-carboxylate. L-1-Pyrroline-3-hydroxy-5-carboxylate + NADP+ + 2 H2O <=> L-erythro-4-Hydroxyglutamate + NADPH + H+ (R04445, EC 1.2.1.88). Catalysed by RHH-type transcriptional regulator, proline utilization regulon repressor / proline dehydrogenase / delta 1-pyrroline-5-carboxylate dehydrogenase: putA.
  L-erythro-4-Hydroxyglutamate <=> L-4-Hydroxyglutamate semialdehyde. L-erythro-4-Hydroxyglutamate + NADH + H+ <=> L-4-Hydroxyglutamate semialdehyde + NAD+ + H2O (R05051, EC 1.2.1.88). Catalysed by RHH-type transcriptional regulator, proline utilization regulon repressor / proline dehydrogenase / delta 1-pyrroline-5-carboxylate dehydrogenase: putA.
  Glycine <=> L-2-Amino-3-oxobutanoic acid. Acetyl-CoA + Glycine <=> CoA + L-2-Amino-3-oxobutanoic acid (R00371, EC 2.3.1.29). Catalysed by glycine C-acetyltransferase: kbl (KHA73_23580).
  Glycine <=> L-Threonine. L-Threonine <=> Glycine + Acetaldehyde (R00751, EC 4.1.2.48). Catalysed by threonine aldolase: ltaE (KHA73_08540).
  L-Threonine <=> L-2-Amino-3-oxobutanoic acid. L-Threonine + NAD+ <=> L-2-Amino-3-oxobutanoic acid + NADH + H+ (R01465, EC 1.1.1.103). Catalysed by threonine 3-dehydrogenase: tdh (KHA73_23585).
  Ammonia <=> Hydroxylamine. Ammonia + NAD+ + H2O <=> Hydroxylamine + NADH + H+ (R00143, EC 1.7.99.1). Catalysed by hydroxylamine reductase: hcp (KHA73_08555).
  Carbamoyl phosphate + Oxamate <=> Oxalureate. Carbamoyl phosphate + Oxamate <=> Orthophosphate + Oxalureate (R02937, EC 2.1.3.5). Catalysed by oxamate carbamoyltransferase: KHA73_04140.
  Pyruvate <=> (S)-Lactate. (S)-Lactate + 2 Ferricytochrome c <=> Pyruvate + 2 Ferrocytochrome c + 2 H+ (R00196, EC 1.1.2.3). Catalysed by L-lactate dehydrogenase (cytochrome): lldD (KHA73_19425).
  Acetate <=> Acetyl adenylate. ATP + Acetate <=> Diphosphate + Acetyl adenylate (R00316, EC 6.2.1.1). Catalysed by acetyl-CoA synthetase: acs.
  Acetyl adenylate <=> Acetyl-CoA. Acetyl adenylate + CoA <=> AMP + Acetyl-CoA (R00236, EC 6.2.1.1). Catalysed by acetyl-CoA synthetase: acs.
  Acetaldehyde <=> Acetate. Acetaldehyde + NADP+ + H2O <=> Acetate + NADPH + H+ (R00711, EC 1.2.1.-). Catalysed by aldehyde dehydrogenase: KHA73_12105.
  Acetaldehyde <=> Phosphonoacetaldehyde. Phosphonoacetaldehyde + H2O <=> Acetaldehyde + Orthophosphate (R00747, EC 3.11.1.1). Catalysed by phosphonoacetaldehyde hydrolase: KHA73_10775.
  Methylphosphonate <=> alpha-D-Ribose 1-methylphosphonate 5-triphosphate. ATP + Methylphosphonate <=> alpha-D-Ribose 1-methylphosphonate 5-triphosphate + Adenine (R10185, EC 2.7.8.37). Catalysed by alpha-D-ribose 1-methylphosphonate 5-triphosphate synthase subunit PhnL: phnL (KHA73_02025); alpha-D-ribose 1-methylphosphonate 5-triphosphate synthase subunit PhnH: phnH (KHA73_02045); alpha-D-ribose 1-methylphosphonate 5-triphosphate synthase subunit PhnG: phnG (KHA73_02050).
  alpha-D-Ribose 1-methylphosphonate 5-triphosphate <=> alpha-D-Ribose 1-methylphosphonate 5-phosphate. alpha-D-Ribose 1-methylphosphonate 5-triphosphate + H2O <=> alpha-D-Ribose 1-methylphosphonate 5-phosphate + Diphosphate (R10186, EC 3.6.1.63). Catalysed by alpha-D-ribose 1-methylphosphonate 5-triphosphate diphosphatase: phnM (KHA73_02020).
  alpha-D-Ribose 1,2-cyclic phosphate 5-phosphate <=> D-Ribose 1,5-bisphosphate. alpha-D-Ribose 1,2-cyclic phosphate 5-phosphate + H2O <=> D-Ribose 1,5-bisphosphate (R10205, EC 3.1.4.55). Catalysed by phosphoribosyl 1,2-cyclic phosphate phosphodiesterase: phnP (KHA73_02005).
  D-Ribose 1,5-bisphosphate <=> 5-Phospho-alpha-D-ribose 1-diphosphate. D-Ribose 1,5-bisphosphate + ATP <=> 5-Phospho-alpha-D-ribose 1-diphosphate + ADP (R06836, EC 2.7.4.23). Catalysed by ribose 1,5-bisphosphokinase: phnN (KHA73_02015).
  (R)-Lactate <=> Methylglyoxal. (R)-Lactate <=> Methylglyoxal + H2O (R09796, EC 4.2.1.130). Catalysed by D-lactate dehydratase / protein deglycase: hchA (KHA73_15790).
  Acetyl phosphate <=> Acetate. Acetyl phosphate + H2O <=> Acetate + Orthophosphate (R00317, EC 3.6.1.7). Catalysed by acylphosphatase: yccX (KHA73_08985).
  Pyruvate <=> Acetyl-CoA. Acetyl-CoA + Formate <=> CoA + Pyruvate (R00212, EC 2.3.1.54). Catalysed by formate C-acetyltransferase: pflB (KHA73_08670).
  Pyruvate <=> (R)-Lactate. (R)-Lactate + NAD+ <=> Pyruvate + NADH + H+ (R00704, EC 1.1.1.28). Catalysed by D-lactate dehydrogenase (quinone): dld (KHA73_07050).
  Pyruvate <=> L-Cysteine. L-Cysteine + H2O <=> Hydrogen sulfide + Pyruvate + Ammonia (R00782, EC 4.4.1.1, 4.4.1.13). Catalysed by cystathionine gamma-lyase: KHA73_08340; cysteine-S-conjugate beta-lyase: metC; cysteine-S-conjugate beta-lyase: KHA73_11470, KHA73_13805.
  L-Cystine <=> Thiocysteine. L-Cystine + H2O <=> Pyruvate + Ammonia + Thiocysteine (R02408, EC 4.4.1.1, 4.4.1.13). Catalysed by cystathionine gamma-lyase: KHA73_08340; cysteine-S-conjugate beta-lyase: metC; cysteine-S-conjugate beta-lyase: KHA73_11470, KHA73_13805.
  L-Cysteate <=> 3-Sulfopyruvate. L-Cysteate + 2-Oxoglutarate <=> 3-Sulfopyruvate + L-Glutamate (R02433, EC 2.6.1.1). Catalysed by aspartate aminotransferase: KHA73_08805.
  Pyruvate <=> Mercaptopyruvate. Mercaptopyruvate + Thioredoxin <=> Hydrogen sulfide + Pyruvate + Thioredoxin disulfide (R03105, EC 2.8.1.2). Catalysed by thiosulfate/3-mercaptopyruvate sulfurtransferase: sseA (KHA73_07365).
  L-Cysteine <=> D-Cysteine (R00903, EC 5.1.1.10). Catalysed by amino-acid racemase: KHA73_17235.
  D-Cysteine <=> Pyruvate. D-Cysteine + H2O <=> Hydrogen sulfide + Ammonia + Pyruvate (R01874, EC 4.4.1.15). Catalysed by D-cysteine desulfhydrase: KHA73_14390.
  Pyruvate <=> Acetate. Pyruvate + Ubiquinone + H2O <=> Acetate + Ubiquinol + CO2 (R03145, EC 1.2.5.1). Catalysed by pyruvate dehydrogenase (quinone): poxB (KHA73_08545).
  3-Sulfinylpyruvate <=> 3-Sulfino-L-alanine. 3-Sulfino-L-alanine + 2-Oxoglutarate <=> 3-Sulfinylpyruvate + L-Glutamate (R02619, EC 2.6.1.1). Catalysed by aspartate aminotransferase: KHA73_08805.
  Pyruvate <=> (R)-Lactate. (R)-Lactate + Quinone <=> Pyruvate + Hydroquinone (R11591, EC 1.1.5.12). Catalysed by D-lactate dehydrogenase (quinone): dld.
  Mercaptopyruvate <=> L-Cysteine. L-Cysteine + 2-Oxoglutarate <=> Mercaptopyruvate + Glutamate (R00896, EC 2.6.1.1). Catalysed by aspartate aminotransferase: KHA73_08805.
  Methylglyoxal <=> Hydroxyacetone. Methylglyoxal + NADPH + H+ <=> Hydroxyacetone + NADP+ (R02528, EC 1.1.1.-). Catalysed by NADP-dependent alcohol dehydrogenase: yqhD (KHA73_20540).
  Phosphoenolpyruvate <=> Pyruvate. Nucleoside triphosphate + Pyruvate <=> NDP + Phosphoenolpyruvate (R02320, EC 2.7.1.40). Catalysed by pyruvate kinase: pykF, pyk.
  Oxaloacetate <=> L-Aspartate. L-Aspartate + H2O + Oxygen <=> Oxaloacetate + Ammonia + Hydrogen peroxide (R00357, EC 1.4.3.16). Catalysed by L-aspartate oxidase: nadB.
  2-Oxoglutarate <=> Succinyl-CoA. 2-Oxoglutarate + CoA + NAD+ <=> Succinyl-CoA + CO2 + NADH + H+ (R08549, EC 1.2.1.105). Catalysed by 2-oxoglutarate dehydrogenase E1 component: sucA; dihydrolipoyl dehydrogenase: lpdA, KHA73_23815; 2-oxoglutarate dehydrogenase E2 component (dihydrolipoamide succinyltransferase): odhB.
  D-Glutamate <=> D-Glutamine. D-Glutamine + H2O <=> D-Glutamate + Ammonia (R01579, EC 3.5.1.2). Catalysed by glutaminase: glsB.
  L-Glutamine <=> D-Glutamine (R00579, EC 5.1.1.10). Catalysed by amino-acid racemase: KHA73_17235.
  (3S)-Citramalyl-CoA <=> Itaconyl-CoA. (3S)-Citramalyl-CoA <=> Itaconyl-CoA + H2O (R02491, EC 4.2.1.56). Catalysed by itaconyl-CoA hydratase: ripB (KHA73_09775).
  (3S)-Citramalyl-CoA <=> (S)-2-Methylmalate. Succinyl-CoA + (S)-2-Methylmalate <=> Succinate + (3S)-Citramalyl-CoA (R03154, EC 2.8.3.22). Catalysed by itaconate CoA-transferase: KHA73_09780.
